LPlantarum (Anna-cell/mimeco), a genome-scale metabolic model of an organism or community that the file does not name: subsystems with one or two reactions (part 3 of 4)

linalool biosynthesis I
1. Dimethylallyl-diphosphate:isopentenyl-diphosphate, EC 2.5.1.1
   Isopentenyldiphosphate + DMAPP <-> PPi + H+ + Geranyldiphosphate  (cytosol)
   Genes: WP_003644314.1

ipsdienol biosynthesis
1. Dimethylallyl-diphosphate:isopentenyl-diphosphate, EC 2.5.1.1
   Isopentenyldiphosphate + DMAPP <-> PPi + H+ + Geranyldiphosphate  (cytosol)
   Genes: WP_003644314.1

viridicatumtoxin biosynthesis
1. Dimethylallyl-diphosphate:isopentenyl-diphosphate, EC 2.5.1.1
   Isopentenyldiphosphate + DMAPP <-> PPi + H+ + Geranyldiphosphate  (cytosol)
   Genes: WP_003644314.1

(3R)-linalool biosynthesis
1. Dimethylallyl-diphosphate:isopentenyl-diphosphate, EC 2.5.1.1
   Isopentenyldiphosphate + DMAPP <-> PPi + H+ + Geranyldiphosphate  (cytosol)
   Genes: WP_003644314.1

taurine biosynthesis I
1. 3-Sulfo-L-alanine carboxy-lyase (taurine-forming), EC 4.1.1.15
   H+ + L-Cysteate -> CO2 + Taurine  (cytosol)
   Genes: WP_003640363.1 or WP_033607896.1

taurine degradation III
1. Taurine:2-oxoglutarate aminotransferase, EC 2.6.1.55
   2-Oxoglutarate + Taurine -> L-Glutamate + Sulfoacetaldehyde  (cytosol)
   Genes: WP_003640457.1

salinosporamide A biosynthesis
1. Chorismate pyruvatemutase, EC 5.4.99.5
   Chorismate -> Prephenate  (cytosol)

bacilysin biosynthesis
1. Chorismate pyruvatemutase, EC 5.4.99.5
   Chorismate -> Prephenate  (cytosol)

4-aminobenzoate biosynthesis
1. chorismate:L-glutamine aminotransferase, EC 2.6.1.85, 6.3.5.8
   L-Glutamine + Chorismate <-> L-Glutamate + ADC  (cytosol)
   Genes: WP_003640392.1
2. 4-amino-4-deoxychorismate pyruvate-lyase, EC 4.1.3.38
   ADC -> H+ + Pyruvate + ABEE  (cytosol)
   Genes: WP_003640312.1

chloramphenicol biosynthesis
1. chorismate:L-glutamine aminotransferase, EC 2.6.1.85, 6.3.5.8
   L-Glutamine + Chorismate <-> L-Glutamate + ADC  (cytosol)
   Genes: WP_003640392.1

3-dimethylallyl-4-hydroxybenzoate biosynthesis
1. Prephenate:NAD+ oxidoreductase(decarboxylating), EC 1.3.1.12
   NAD + Prephenate -> CO2 + NADH + p-hydroxyphenylpyruvate  (cytosol)
   Genes: WP_013355605.1

L-carnitine biosynthesis
1. (R)-Lactaldehyde:NAD+ 2-oxidoreductase, EC 1.2.1.23
   H2O + NAD + D-Lactaldehyde -> 2 H+ + NADH + D-Lactate  (cytosol)
   Genes: WP_003642338.1
2. 4-Trimethylammoniobutanal:NAD+ 1-oxidoreductase, EC 1.2.1.3, 1.1.1.70
   H2O + NAD + 4-Trimethylammoniobutanal <-> 2 H+ + NADH + gamma-butyrobetaine  (cytosol)
   Genes: WP_003642338.1 or WP_022638376.1

D-gluconate degradation
1. ATP:D-Gluconate 6-phosphotransferase, EC 2.7.1.12
   ATP + GLCN -> H+ + ADP + 6-Phospho-D-gluconate  (cytosol)
   Genes: WP_022638562.1

L-idonate degradation
1. ATP:D-Gluconate 6-phosphotransferase, EC 2.7.1.12
   ATP + GLCN -> H+ + ADP + 6-Phospho-D-gluconate  (cytosol)
   Genes: WP_022638562.1

sorbitol biosynthesis II
1. ATP:D-Gluconate 6-phosphotransferase, EC 2.7.1.12
   ATP + GLCN -> H+ + ADP + 6-Phospho-D-gluconate  (cytosol)
   Genes: WP_022638562.1

3-dehydroquinate biosynthesis I
1. Phosphoenolpyruvate:D-erythrose-4-phosphate C-(1-carboxyvinyl)transferase (phosphate hydrolysing, 2-carboxy-2-oxoethyl-forming), EC 2.5.1.54, 4.1.2.15
   H2O + Phosphoenolpyruvate + D-Erythrose4-phosphate -> Phosphate + DAHP  (cytosol)
   Genes: WP_003644102.1
2. 2-Dehydro-3-deoxy-D-arabino-heptonate 7-phosphate phosphate-lyase (cyclyzing), EC 4.2.3.4, 4.6.1.3
   DAHP -> Phosphate + 5-Dehydroquinate  (cytosol)
   Genes: WP_015380007.1

androgen biosynthesis
1. Testosterone:NADP+ 17-oxidoreductase, EC 1.1.1.64
   NADP + Testosterone <-> H+ + NADPH + Androstenedione  (cytosol)
   Genes: WP_003642161.1 or WP_003642162.1 or WP_003642522.1 or WP_003643430.1 or WP_003643521.1 or WP_013355859.1 or WP_013355876.1 or WP_022638522.1

backdoor pathway of androgen biosynthesis
1. Testosterone:NADP+ 17-oxidoreductase, EC 1.1.1.64
   NADP + Testosterone <-> H+ + NADPH + Androstenedione  (cytosol)
   Genes: WP_003642161.1 or WP_003642162.1 or WP_003642522.1 or WP_003643430.1 or WP_003643521.1 or WP_013355859.1 or WP_013355876.1 or WP_022638522.1

11-oxyandrogens biosynthesis
1. Testosterone:NADP+ 17-oxidoreductase, EC 1.1.1.64
   NADP + Testosterone <-> H+ + NADPH + Androstenedione  (cytosol)
   Genes: WP_003642161.1 or WP_003642162.1 or WP_003642522.1 or WP_003643430.1 or WP_003643521.1 or WP_013355859.1 or WP_013355876.1 or WP_022638522.1

shikimate degradation II
1. L-quinate:NAD+ 3-oxidoreductase, EC 1.1.1.282
   NAD + Quinate <-> H+ + NADH + 5-Dehydroquinate  (cytosol)
   Genes: WP_022638268.1 or WP_022638270.1 or WP_022638271.1

D-glucuronate degradation I
1. Xylitol:NADP+ 4-oxidoreductase (L-xylulose-forming), EC 1.1.1.10
   NADP + Xylitol <-> H+ + NADPH + L-Lyxulose  (cytosol)
   Genes: WP_003640685.1

L-lysine biosynthesis IV
1. L-2-Aminoadipate:2-oxoglutarate aminotransferase, EC 2.6.1.39
   2-Oxoglutarate + L-2-Aminoadipate <-> L-Glutamate + 2-Oxoadipate  (cytosol)
   Genes: WP_022638190.1

L-lysine degradation XI (mammalian)
1. L-2-Aminoadipate:2-oxoglutarate aminotransferase, EC 2.6.1.39
   2-Oxoglutarate + L-2-Aminoadipate <-> L-Glutamate + 2-Oxoadipate  (cytosol)
   Genes: WP_022638190.1

L-lysine biosynthesis V
1. L-2-Aminoadipate:2-oxoglutarate aminotransferase, EC 2.6.1.39
   2-Oxoglutarate + L-2-Aminoadipate <-> L-Glutamate + 2-Oxoadipate  (cytosol)
   Genes: WP_022638190.1

L-lysine degradation II (L-pipecolate pathway)
1. L-2-Aminoadipate:2-oxoglutarate aminotransferase, EC 2.6.1.39
   2-Oxoglutarate + L-2-Aminoadipate <-> L-Glutamate + 2-Oxoadipate  (cytosol)
   Genes: WP_022638190.1

ferrichrome A biosynthesis
1. acetyl-CoA:acetoacetyl-CoA C-acetyltransferase (thioester-hydrolysing, carboxymethyl-forming), EC 2.3.3.10, 4.1.3.5
   H2O + Acetyl-CoA + Acetoacetyl-CoA -> H+ + CoA + HMG-CoA  (cytosol)
   Genes: WP_013355614.1

methyl phomopsenoate biosynthesis
1. Geranyl-diphosphate:isopentenyl-diphosphate geranyltrans-transferase, EC 2.5.1.10
   Isopentenyldiphosphate + Geranyldiphosphate -> PPi + H+ + Farnesyldiphosphate  (cytosol)
   Genes: WP_003644314.1
2. trans,trans-Farnesyl-diphosphate:isopentenyl-diphosphate farnesyltranstransferase, EC 2.5.1.29
   Isopentenyldiphosphate + Farnesyldiphosphate -> PPi + H+ + Geranylgeranyl diphosphate  (cytosol)
   Genes: WP_003644314.1

geranylgeranyl diphosphate biosynthesis
1. trans,trans-Farnesyl-diphosphate:isopentenyl-diphosphate farnesyltranstransferase, EC 2.5.1.29
   Isopentenyldiphosphate + Farnesyldiphosphate -> PPi + H+ + Geranylgeranyl diphosphate  (cytosol)
   Genes: WP_003644314.1

fusicoccin A biosynthesis
1. trans,trans-Farnesyl-diphosphate:isopentenyl-diphosphate farnesyltranstransferase, EC 2.5.1.29
   Isopentenyldiphosphate + Farnesyldiphosphate -> PPi + H+ + Geranylgeranyl diphosphate  (cytosol)
   Genes: WP_003644314.1

plaunotol biosynthesis
1. trans,trans-Farnesyl-diphosphate:isopentenyl-diphosphate farnesyltranstransferase, EC 2.5.1.29
   Isopentenyldiphosphate + Farnesyldiphosphate -> PPi + H+ + Geranylgeranyl diphosphate  (cytosol)
   Genes: WP_003644314.1

paspaline biosynthesis
1. trans,trans-Farnesyl-diphosphate:isopentenyl-diphosphate farnesyltranstransferase, EC 2.5.1.29
   Isopentenyldiphosphate + Farnesyldiphosphate -> PPi + H+ + Geranylgeranyl diphosphate  (cytosol)
   Genes: WP_003644314.1

brassicicene C biosynthesis
1. trans,trans-Farnesyl-diphosphate:isopentenyl-diphosphate farnesyltranstransferase, EC 2.5.1.29
   Isopentenyldiphosphate + Farnesyldiphosphate -> PPi + H+ + Geranylgeranyl diphosphate  (cytosol)
   Genes: WP_003644314.1

ophiobolin F biosynthesis
1. trans,trans-Farnesyl-diphosphate:isopentenyl-diphosphate farnesyltranstransferase, EC 2.5.1.29
   Isopentenyldiphosphate + Farnesyldiphosphate -> PPi + H+ + Geranylgeranyl diphosphate  (cytosol)
   Genes: WP_003644314.1

fructose degradation
1. ATP:D-fructose-1-phosphate 6-phosphotransferase, EC 2.7.1.56
   ATP + D-fructose-1-phosphate -> H+ + ADP + D-fructose-1,6-bisphosphate  (cytosol)
   Genes: WP_013355660.1
2. ATP:D-tagatose-6-phosphate 1-phosphotransferase, EC 2.7.1.11
   ATP + D-Tagatose 6-phosphate -> H+ + ADP + D-Tagatose 1,6-biphosphate  (cytosol)
   Genes: WP_003640604.1 or WP_013355660.1

mevalonate degradation
1. (R)-Mevalonate:NAD+ oxidoreductase (CoA-acetylating), EC 1.1.1.88
   2 H+ + 2 NADH + HMG-CoA -> 2 NAD + CoA + Mevalonic acid  (cytosol)
   Genes: WP_003642009.1

N-methyl-Δ1-pyrrolinium cation biosynthesis
1. Tryptamine:oxygen oxidoreductase(deaminating)(flavin-containing), EC 1.4.3.4, 1.4.3.9
   H2O + O2 + Tryptamine -> H2O2 + NH3 + Indoleacetaldehyde  (cytosol)
   Genes: WP_013355372.1 or WP_022638558.1

cyclohexanol degradation
1. cyclohexanol:NAD+ oxidoreductase, EC 1.1.1.90
   H+ + NADH + Cyclohexanone <-> NAD + Hexalin  (cytosol)
   Genes: WP_003642307.1 or WP_003643376.1
2. 6-Oxohexanoate:NADP oxidoreductase, EC 1.2.1.4
   H2O + NADP + 6-Oxohexanoate <-> 2 H+ + NADPH + Adipate  (cytosol)
   Genes: WP_003642338.1

methylglyoxal degradation II
1. (S)-Lactaldehyde:NADP+ oxidoreductase, EC 1.1.1.283
   H+ + NADPH + 2-Oxopropanal -> NADP + L-Lactaldehyde  (cytosol)
   Genes: WP_003642161.1 or WP_003642162.1 or WP_003642522.1 or WP_003643430.1 or WP_003643521.1 or WP_003646328.1 or WP_003646372.1 or WP_013355859.1 or WP_013355876.1 or WP_022638522.1

L-lysine degradation III
1. 5-Aminopentanoate:2-oxoglutarate aminotransferase, EC 2.6.1.48
   2-Oxoglutarate + 5-Aminopentanoate <-> L-Glutamate + 5-Oxopentanoate  (cytosol)
   Genes: WP_003640457.1
2. glutarate-semialdehyde:NAD+ oxidoreductase, EC 1.2.1.20
   H2O + NAD + 5-Oxopentanoate <-> 2 H+ + NADH + Glutarate  (cytosol)
   Genes: WP_003642338.1

L-lysine degradation IV
1. 5-Aminopentanoate:2-oxoglutarate aminotransferase, EC 2.6.1.48
   2-Oxoglutarate + 5-Aminopentanoate <-> L-Glutamate + 5-Oxopentanoate  (cytosol)
   Genes: WP_003640457.1
2. glutarate-semialdehyde:NAD+ oxidoreductase, EC 1.2.1.20
   H2O + NAD + 5-Oxopentanoate <-> 2 H+ + NADH + Glutarate  (cytosol)
   Genes: WP_003642338.1

DIBOA-glucoside biosynthesis
1. (1S,2R)-1-C-(indol-3-yl)glycerol 3-phosphate D-glyceraldehyde-3-phosphate-lyase, EC 4.2.1.20
   Indoleglycerol phosphate <-> indol + Glyceraldehyde3-phosphate  (cytosol)
   Genes: WP_003640397.1 and WP_003640398.1

glycerol degradation III
1. Propane-1,3-diol:NAD+ 1-oxidoreductase, EC 1.1.1.1
   H+ + NADH + Propanal <-> NAD + Optal  (cytosol)
   Genes: WP_003644879.1 or WP_022638376.1
2. propane-1,3-diol:NAD+ 1-oxidoreductase, EC 1.1.1.202
   NAD + 1,3-Propanediol <-> H+ + NADH + 3-Hydroxypropanal  (cytosol)
   Genes: WP_003644879.1

phenylethylamine degradation II
1. Phenylacetaldehyde:NAD+ oxidoreductase, EC 1.2.1.39
   H2O + NAD + alpha-Tolualdehyde <-> H+ + NADH + PACT  (cytosol)
   Genes: WP_003642338.1

styrene degradation
1. Phenylacetaldehyde:NAD+ oxidoreductase, EC 1.2.1.39
   H2O + NAD + alpha-Tolualdehyde <-> H+ + NADH + PACT  (cytosol)
   Genes: WP_003642338.1

phenylethanol degradation
1. Phenylacetaldehyde:NAD+ oxidoreductase, EC 1.2.1.39
   H2O + NAD + alpha-Tolualdehyde <-> H+ + NADH + PACT  (cytosol)
   Genes: WP_003642338.1

glycine betaine biosynthesis I (Gram-negative bacteria)
1. p-cumic alcohol:NAD+ oxidoreductase, EC 1.2.1.8
   H2O + NAD + Betaine aldehyde -> 2 H+ + NADH + BET  (cytosol)
   Genes: WP_003642338.1
2. p-Cumic alcohol:NADP+ oxidoreductase, EC 1.2.1.8
   H2O + NADP + Betaine aldehyde <-> 2 H+ + NADPH + BET  (cytosol)
   Genes: WP_003642338.1

choline degradation I
1. p-cumic alcohol:NAD+ oxidoreductase, EC 1.2.1.8
   H2O + NAD + Betaine aldehyde -> 2 H+ + NADH + BET  (cytosol)
   Genes: WP_003642338.1
2. p-Cumic alcohol:NADP+ oxidoreductase, EC 1.2.1.8
   H2O + NADP + Betaine aldehyde <-> 2 H+ + NADPH + BET  (cytosol)
   Genes: WP_003642338.1

glycine betaine biosynthesis III (plants)
1. p-cumic alcohol:NAD+ oxidoreductase, EC 1.2.1.8
   H2O + NAD + Betaine aldehyde -> 2 H+ + NADH + BET  (cytosol)
   Genes: WP_003642338.1
2. p-Cumic alcohol:NADP+ oxidoreductase, EC 1.2.1.8
   H2O + NADP + Betaine aldehyde <-> 2 H+ + NADPH + BET  (cytosol)
   Genes: WP_003642338.1

glycine betaine biosynthesis II (Gram-positive bacteria)
1. p-cumic alcohol:NAD+ oxidoreductase, EC 1.2.1.8
   H2O + NAD + Betaine aldehyde -> 2 H+ + NADH + BET  (cytosol)
   Genes: WP_003642338.1
2. p-Cumic alcohol:NADP+ oxidoreductase, EC 1.2.1.8
   H2O + NADP + Betaine aldehyde <-> 2 H+ + NADPH + BET  (cytosol)
   Genes: WP_003642338.1

beta-alanine biosynthesis IV
1. p-cumic alcohol:NAD+ oxidoreductase, EC 1.2.1.8
   H2O + NAD + Betaine aldehyde -> 2 H+ + NADH + BET  (cytosol)
   Genes: WP_003642338.1
2. p-Cumic alcohol:NADP+ oxidoreductase, EC 1.2.1.8
   H2O + NADP + Betaine aldehyde <-> 2 H+ + NADPH + BET  (cytosol)
   Genes: WP_003642338.1

dimethylsulfoniopropanoate biosynthesis I (Wollastonia)
1. p-cumic alcohol:NAD+ oxidoreductase, EC 1.2.1.8
   H2O + NAD + Betaine aldehyde -> 2 H+ + NADH + BET  (cytosol)
   Genes: WP_003642338.1
2. p-Cumic alcohol:NADP+ oxidoreductase, EC 1.2.1.8
   H2O + NADP + Betaine aldehyde <-> 2 H+ + NADPH + BET  (cytosol)
   Genes: WP_003642338.1

dimethylsulfoniopropanoate biosynthesis II (Spartina)
1. p-cumic alcohol:NAD+ oxidoreductase, EC 1.2.1.8
   H2O + NAD + Betaine aldehyde -> 2 H+ + NADH + BET  (cytosol)
   Genes: WP_003642338.1
2. p-Cumic alcohol:NADP+ oxidoreductase, EC 1.2.1.8
   H2O + NADP + Betaine aldehyde <-> 2 H+ + NADPH + BET  (cytosol)
   Genes: WP_003642338.1

1,2-propanediol biosynthesis from lactate (engineered)
1. Propane-1,2-diol:NAD+ 1-oxidoreductase, EC 1.1.1.21, 1.1.1.139
   NADP + 1,2-Propanediol <-> H+ + NADPH + Lactaldehyde  (cytosol)
   Genes: WP_003642161.1 or WP_003642162.1 or WP_003642522.1 or WP_003643430.1 or WP_003643521.1 or WP_013355859.1 or WP_013355876.1 or WP_022638522.1
2. Propane-1,2-diol:NAD+ 1-oxidoreductase, EC 1.1.1.21, 1.1.1.139
   NADP + (2S)-propane-1,2-diol <-> H+ + NADPH + L-Lactaldehyde  (cytosol)
   Genes: WP_003642161.1 or WP_003642162.1 or WP_003642522.1 or WP_003643430.1 or WP_003643521.1 or WP_013355859.1 or WP_013355876.1 or WP_022638522.1

C20 prostanoid biosynthesis
1. (5Z,13E)-(15S)-9alpha,11alpha,15-trihydroxyprosta-5,13-dienoate:NADP+ 11-oxidoreductase, EC 1.1.1.188
   NADP + PGF2a <-> H+ + NADPH + Prostaglandin D2  (cytosol)
   Genes: WP_003642161.1 or WP_003642522.1 or WP_003643430.1 or WP_003643521.1 or WP_013355859.1 or WP_013355876.1
2. 11-epi-Prostaglandin F2alpha:NADP+ 11-oxidoreductase, EC 1.1.1.188
   NADP + 11-epi-PGF2a <-> H+ + NADPH + Prostaglandin D2  (cytosol)
   Genes: WP_003642161.1 or WP_003642522.1 or WP_003643430.1 or WP_003643521.1 or WP_013355859.1 or WP_013355876.1

catechol degradation to 2-hydroxypentadienoate II
1. 2-Hydroxymuconate semialdehyde:NAD+ 6-oxidoreductase, EC 1.2.1.85
   H2O + NAD + 2-Hydroxymuconic semialdehyde <-> 2 H+ + NADH + 2-Hydroxymuconate  (cytosol)
   Genes: WP_003642338.1

protocatechuate degradation III (para-cleavage pathway)
1. 2-Hydroxymuconate semialdehyde:NAD+ 6-oxidoreductase, EC 1.2.1.85
   H2O + NAD + 2-Hydroxymuconic semialdehyde <-> 2 H+ + NADH + 2-Hydroxymuconate  (cytosol)
   Genes: WP_003642338.1

4-amino-3-hydroxybenzoate degradation
1. 2-Hydroxymuconate semialdehyde:NAD+ 6-oxidoreductase, EC 1.2.1.85
   H2O + NAD + 2-Hydroxymuconic semialdehyde <-> 2 H+ + NADH + 2-Hydroxymuconate  (cytosol)
   Genes: WP_003642338.1

2,3-dihydroxybenzoate degradation
1. 2-Hydroxymuconate semialdehyde:NAD+ 6-oxidoreductase, EC 1.2.1.85
   H2O + NAD + 2-Hydroxymuconic semialdehyde <-> 2 H+ + NADH + 2-Hydroxymuconate  (cytosol)
   Genes: WP_003642338.1

dTDP-D-forosamine biosynthesis
1. dTDPglucose 4,6-hydro-lyase, EC 4.2.1.46
   dTDPglucose -> H2O + dTDP-4-oxo-6-deoxy-D-glucose  (cytosol)
   Genes: WP_013355383.1

dTDP-D-desosamine biosynthesis
1. dTDPglucose 4,6-hydro-lyase, EC 4.2.1.46
   dTDPglucose -> H2O + dTDP-4-oxo-6-deoxy-D-glucose  (cytosol)
   Genes: WP_013355383.1

dTDP-3-acetamido-alpha-D-fucose biosynthesis
1. dTDPglucose 4,6-hydro-lyase, EC 4.2.1.46
   dTDPglucose -> H2O + dTDP-4-oxo-6-deoxy-D-glucose  (cytosol)
   Genes: WP_013355383.1

dTDP-D-olivose, dTDP-D-oliose and dTDP-D-mycarose biosynthesis
1. dTDPglucose 4,6-hydro-lyase, EC 4.2.1.46
   dTDPglucose -> H2O + dTDP-4-oxo-6-deoxy-D-glucose  (cytosol)
   Genes: WP_013355383.1

dTDP-L-olivose biosynthesis
1. dTDPglucose 4,6-hydro-lyase, EC 4.2.1.46
   dTDPglucose -> H2O + dTDP-4-oxo-6-deoxy-D-glucose  (cytosol)
   Genes: WP_013355383.1

dTDP-L-mycarose biosynthesis
1. dTDPglucose 4,6-hydro-lyase, EC 4.2.1.46
   dTDPglucose -> H2O + dTDP-4-oxo-6-deoxy-D-glucose  (cytosol)
   Genes: WP_013355383.1

dTDP-L-megosamine biosynthesis
1. dTDPglucose 4,6-hydro-lyase, EC 4.2.1.46
   dTDPglucose -> H2O + dTDP-4-oxo-6-deoxy-D-glucose  (cytosol)
   Genes: WP_013355383.1

dTDP-4-O-demethyl-beta-L-noviose biosynthesis
1. dTDPglucose 4,6-hydro-lyase, EC 4.2.1.46
   dTDPglucose -> H2O + dTDP-4-oxo-6-deoxy-D-glucose  (cytosol)
   Genes: WP_013355383.1

dTDP-D-beta-fucofuranose biosynthesis
1. dTDPglucose 4,6-hydro-lyase, EC 4.2.1.46
   dTDPglucose -> H2O + dTDP-4-oxo-6-deoxy-D-glucose  (cytosol)
   Genes: WP_013355383.1

dTDP-N-acetylthomosamine biosynthesis
1. dTDPglucose 4,6-hydro-lyase, EC 4.2.1.46
   dTDPglucose -> H2O + dTDP-4-oxo-6-deoxy-D-glucose  (cytosol)
   Genes: WP_013355383.1

dTDP-N-acetylviosamine biosynthesis
1. dTDPglucose 4,6-hydro-lyase, EC 4.2.1.46
   dTDPglucose -> H2O + dTDP-4-oxo-6-deoxy-D-glucose  (cytosol)
   Genes: WP_013355383.1

dTDP-3-acetamido-3,6-dideoxy-alpha-D-glucose biosynthesis
1. dTDPglucose 4,6-hydro-lyase, EC 4.2.1.46
   dTDPglucose -> H2O + dTDP-4-oxo-6-deoxy-D-glucose  (cytosol)
   Genes: WP_013355383.1

dTDP-6-deoxy-alpha-D-allose biosynthesis
1. dTDPglucose 4,6-hydro-lyase, EC 4.2.1.46
   dTDPglucose -> H2O + dTDP-4-oxo-6-deoxy-D-glucose  (cytosol)
   Genes: WP_013355383.1

dTDP-alpha-D-mycaminose biosynthesis
1. dTDPglucose 4,6-hydro-lyase, EC 4.2.1.46
   dTDPglucose -> H2O + dTDP-4-oxo-6-deoxy-D-glucose  (cytosol)
   Genes: WP_013355383.1

dTDP-beta-L-4-epi-vancosamine biosynthesis
1. dTDPglucose 4,6-hydro-lyase, EC 4.2.1.46
   dTDPglucose -> H2O + dTDP-4-oxo-6-deoxy-D-glucose  (cytosol)
   Genes: WP_013355383.1

dTDP-beta-L-digitoxose biosynthesis
1. dTDPglucose 4,6-hydro-lyase, EC 4.2.1.46
   dTDPglucose -> H2O + dTDP-4-oxo-6-deoxy-D-glucose  (cytosol)
   Genes: WP_013355383.1

dTDP-D-ravidosamine and dTDP-4-acetyl-D-ravidosamine biosynthesis
1. dTDPglucose 4,6-hydro-lyase, EC 4.2.1.46
   dTDPglucose -> H2O + dTDP-4-oxo-6-deoxy-D-glucose  (cytosol)
   Genes: WP_013355383.1

dTDP-L-daunosamine biosynthesis
1. dTDPglucose 4,6-hydro-lyase, EC 4.2.1.46
   dTDPglucose -> H2O + dTDP-4-oxo-6-deoxy-D-glucose  (cytosol)
   Genes: WP_013355383.1

dTDP-sibirosamine biosynthesis
1. dTDPglucose 4,6-hydro-lyase, EC 4.2.1.46
   dTDPglucose -> H2O + dTDP-4-oxo-6-deoxy-D-glucose  (cytosol)
   Genes: WP_013355383.1

phenylmercury acetate degradation
1. Hg:NADP+ oxidoreductase, EC 1.16.1.1
   H+ + NADPH + Hg2+ -> NADP + Hg  (cytosol)
   Genes: WP_003640822.1

PWY-8416
1. CTP:D-ribitol-5-phosphate cytidylyltransferase, EC 2.7.7.40
   CTP + Ribitol 5-phosphate <-> PPi + H+ + CDP-ribitol  (cytosol)
   Genes: WP_003644410.1

gallate biosynthesis
1. 3-Dehydroquinate hydro-lyase, EC 4.2.1.10
   5-Dehydroquinate -> H2O + 3-Dehydroshikimate  (cytosol)
   Genes: WP_003643072.1

quinate degradation I
1. 3-Dehydroquinate hydro-lyase, EC 4.2.1.10
   5-Dehydroquinate -> H2O + 3-Dehydroshikimate  (cytosol)
   Genes: WP_003643072.1

L-arginine degradation VIII (arginine oxidase pathway)
1. 4-Guanidinobutanal:NAD+ 1-oxidoreductase, EC 1.2.1.54
   H2O + NAD + 4-Guanidinobutanal <-> 2 H+ + NADH + 4-Guanidinobutanoate  (cytosol)
   Genes: WP_003642338.1

L-arginine degradation IX (arginine:pyruvate transaminase pathway)
1. 4-Guanidinobutanal:NAD+ 1-oxidoreductase, EC 1.2.1.54
   H2O + NAD + 4-Guanidinobutanal <-> 2 H+ + NADH + 4-Guanidinobutanoate  (cytosol)
   Genes: WP_003642338.1

thiamine diphosphate biosynthesis II (Bacillus)
1. 2-methyl-4-amino-5-hydroxymethylpyrimidine-diphosphate:4-methyl-5-(2-phosphoethyl)-thiazole 2-methyl-4-aminopyridine-5-methenyltransferase, EC 2.5.1.3
   4-Methyl-5--2-phosphoethyl-thiazole + 4-Amino-2-methyl-5-diphosphomethylpyrimidine -> PPi + Thiamine phosphate  (cytosol)
   Genes: WP_003641720.1
2. thiamine-phosphate diphosphorylase, EC 2.5.1.3
   H+ + 4-Amino-2-methyl-5-diphosphomethylpyrimidine + 2-(2-Carboxy-4-methylthiazol-5-yl)ethyl phosphate -> PPi + CO2 + Thiamine phosphate  (cytosol)
   Genes: WP_003641720.1

thiamine diphosphate biosynthesis I (E. coli)
1. 2-methyl-4-amino-5-hydroxymethylpyrimidine-diphosphate:4-methyl-5-(2-phosphoethyl)-thiazole 2-methyl-4-aminopyridine-5-methenyltransferase, EC 2.5.1.3
   4-Methyl-5--2-phosphoethyl-thiazole + 4-Amino-2-methyl-5-diphosphomethylpyrimidine -> PPi + Thiamine phosphate  (cytosol)
   Genes: WP_003641720.1
2. thiamine-phosphate diphosphorylase, EC 2.5.1.3
   H+ + 4-Amino-2-methyl-5-diphosphomethylpyrimidine + 2-(2-Carboxy-4-methylthiazol-5-yl)ethyl phosphate -> PPi + CO2 + Thiamine phosphate  (cytosol)
   Genes: WP_003641720.1

thiamine diphosphate biosynthesis III (Staphylococcus)
1. 2-methyl-4-amino-5-hydroxymethylpyrimidine-diphosphate:4-methyl-5-(2-phosphoethyl)-thiazole 2-methyl-4-aminopyridine-5-methenyltransferase, EC 2.5.1.3
   4-Methyl-5--2-phosphoethyl-thiazole + 4-Amino-2-methyl-5-diphosphomethylpyrimidine -> PPi + Thiamine phosphate  (cytosol)
   Genes: WP_003641720.1
2. thiamine-phosphate diphosphorylase, EC 2.5.1.3
   H+ + 4-Amino-2-methyl-5-diphosphomethylpyrimidine + 2-(2-Carboxy-4-methylthiazol-5-yl)ethyl phosphate -> PPi + CO2 + Thiamine phosphate  (cytosol)
   Genes: WP_003641720.1

thiamine diphosphate biosynthesis IV (eukaryotes)
1. 2-methyl-4-amino-5-hydroxymethylpyrimidine-diphosphate:4-methyl-5-(2-phosphoethyl)-thiazole 2-methyl-4-aminopyridine-5-methenyltransferase, EC 2.5.1.3
   4-Methyl-5--2-phosphoethyl-thiazole + 4-Amino-2-methyl-5-diphosphomethylpyrimidine -> PPi + Thiamine phosphate  (cytosol)
   Genes: WP_003641720.1
2. thiamine-phosphate diphosphorylase, EC 2.5.1.3
   H+ + 4-Amino-2-methyl-5-diphosphomethylpyrimidine + 2-(2-Carboxy-4-methylthiazol-5-yl)ethyl phosphate -> PPi + CO2 + Thiamine phosphate  (cytosol)
   Genes: WP_003641720.1

galactitol degradation
1. ATP:D-tagatose-6-phosphate 1-phosphotransferase, EC 2.7.1.11
   ATP + D-Tagatose 6-phosphate -> H+ + ADP + D-Tagatose 1,6-biphosphate  (cytosol)
   Genes: WP_003640604.1 or WP_013355660.1

lactose and galactose degradation I
1. ATP:D-tagatose-6-phosphate 1-phosphotransferase, EC 2.7.1.11
   ATP + D-Tagatose 6-phosphate -> H+ + ADP + D-Tagatose 1,6-biphosphate  (cytosol)
   Genes: WP_003640604.1 or WP_013355660.1
2. Lactose 6-phosphate 6-phosphogalactohydrolase, EC 3.2.1.85
   H2O + Lactose-6-phosphate -> beta-D-Glucose + 6-Phospho-D-galactose  (cytosol)
   Genes: WP_003641574.1 or WP_013356042.1 or WP_013356043.1

fucose degradation
1. ATP:L-fuculose 1-phosphotransferase, EC 2.7.1.51
   ATP + L-Fuculose -> H+ + ADP + L-Fuculose1-phosphate  (cytosol)
   Genes: WP_003642942.1 or WP_022638141.1

phytate degradation I
1. myo-inositol-hexakisphosphate 4-phosphohydrolase, EC 3.1.3.62, 3.1.3.26
   H2O + Phytate -> Phosphate + H+ + Inositol 1,2,3,5,6-pentakisphosphate  (cytosol)
   Genes: WP_003641642.1 or WP_011100878.1 or WP_013355119.1 or WP_013355205.1 or WP_015826199.1 or WP_027821325.1 or WP_063491184.1
2. myo-inositol-hexakisphosphate 4-phosphohydrolase, EC 3.1.3.62, 3.1.3.26
   H2O + Phytate -> Phosphate + 6 H+ + (1R,2R,3S,4R,5S,6S)-6-hydroxycyclohexane-1,2,3,4,5-pentayl pentakis(phosphate)  (cytosol)
   Genes: WP_003641642.1 or WP_011100878.1 or WP_013355119.1 or WP_013355205.1 or WP_015826199.1 or WP_027821325.1 or WP_063491184.1

phytate degradation II
1. myo-inositol-hexakisphosphate 4-phosphohydrolase, EC 3.1.3.62, 3.1.3.26
   H2O + Phytate -> Phosphate + H+ + Inositol 1,2,3,5,6-pentakisphosphate  (cytosol)
   Genes: WP_003641642.1 or WP_011100878.1 or WP_013355119.1 or WP_013355205.1 or WP_015826199.1 or WP_027821325.1 or WP_063491184.1

D-myo-inositol (1,3,4)-trisphosphate biosynthesis
1. myo-inositol-hexakisphosphate 4-phosphohydrolase, EC 3.1.3.62, 3.1.3.26
   H2O + Phytate -> Phosphate + H+ + Inositol 1,2,3,5,6-pentakisphosphate  (cytosol)
   Genes: WP_003641642.1 or WP_011100878.1 or WP_013355119.1 or WP_013355205.1 or WP_015826199.1 or WP_027821325.1 or WP_063491184.1

hydroxymethylpyrimidine salvage
1. ATP:4-amino-5-hydroxymethyl-2-methylpyrimidine 5-phosphotransferase, EC 2.7.1.49
   ATP + Toxopyrimidine -> H+ + ADP + 4-Amino-5-phosphomethyl-2-methylpyrimidine  (cytosol)
   Genes: WP_022638074.1
2. ATP:4-amino-2-methyl-5-phosphomethylpyrimidine phosphotransferase, EC 2.7.4.7
   H+ + ATP + 4-Amino-5-phosphomethyl-2-methylpyrimidine <-> ADP + 4-Amino-2-methyl-5-diphosphomethylpyrimidine  (cytosol)
   Genes: WP_022638074.1

patulin biosynthesis
1. 6-Methylsalicylate carboxy-lyase, EC 4.1.1.52
   H+ + 6-Methylsalicylate -> CO2 + m-Cresol  (cytosol)
   Genes: WP_003643344.1

morphine biosynthesis
1. morphine:NAD+ 6-oxidoreductase, EC 1.1.1.218
   NAD + Morphine <-> H+ + NADH + Morphinone  (cytosol)
   Genes: WP_003642161.1 or WP_003642162.1 or WP_003642522.1 or WP_003643430.1 or WP_003643521.1 or WP_003646372.1 or WP_013355859.1 or WP_013355876.1
2. morphine:NAD(P)+ 6-oxidoreductase, EC 1.1.1.218
   NADP + Morphine <-> H+ + NADPH + Morphinone  (cytosol)
   Genes: WP_003642161.1 or WP_003642162.1 or WP_003642522.1 or WP_003643430.1 or WP_003643521.1 or WP_003646372.1 or WP_013355859.1 or WP_013355876.1

4-nitrotoluene degradation II
1. 2-Aminomuconate semialdehyde:NAD+ 6-oxidoreductase, EC 1.2.1.32
   H2O + NAD + 2-Aminomuconate semialdehyde <-> 3 H+ + NADH + o-Aminomuconate  (cytosol)
2. 2-hydroxy-5-methyl-cis,cis-muconic semialdehyde:NAD+ 6-oxidoreductase, EC 1.2.1.32
   H2O + NAD + 2-Hydroxy-5-methyl-cis,cis-muconic semialdehyde <-> 2 H+ + NADH + 2-Hydroxy-5-methyl-cis,cis-muconate  (cytosol)

4-chloronitrobenzene degradation
1. 2-Aminomuconate semialdehyde:NAD+ 6-oxidoreductase, EC 1.2.1.32
   H2O + NAD + 2-Aminomuconate semialdehyde <-> 3 H+ + NADH + o-Aminomuconate  (cytosol)
2. 2-hydroxy-5-methyl-cis,cis-muconic semialdehyde:NAD+ 6-oxidoreductase, EC 1.2.1.32
   H2O + NAD + 2-Hydroxy-5-methyl-cis,cis-muconic semialdehyde <-> 2 H+ + NADH + 2-Hydroxy-5-methyl-cis,cis-muconate  (cytosol)

2-aminophenol degradation
1. 2-Aminomuconate semialdehyde:NAD+ 6-oxidoreductase, EC 1.2.1.32
   H2O + NAD + 2-Aminomuconate semialdehyde <-> 3 H+ + NADH + o-Aminomuconate  (cytosol)
2. 2-hydroxy-5-methyl-cis,cis-muconic semialdehyde:NAD+ 6-oxidoreductase, EC 1.2.1.32
   H2O + NAD + 2-Hydroxy-5-methyl-cis,cis-muconic semialdehyde <-> 2 H+ + NADH + 2-Hydroxy-5-methyl-cis,cis-muconate  (cytosol)

limonene degradation III (to perillate)
1. Perillyl-alcohol:NAD+ oxidoreductase, EC 1.1.1.144
   NAD + Perillyl alcohol <-> H+ + NADH + Perillaldehyde  (cytosol)
   Genes: WP_003642307.1

2-aminoethylphosphonate degradation II
1. (2-Aminoethyl)phosphonate:pyruvate aminotransferase, EC 2.6.1.37
   Pyruvate + Ciliatine <-> L-Alanine + Phosphonoacetaldehyde  (cytosol)
   Genes: WP_013355241.1

2-aminoethylphosphonate biosynthesis
1. (2-Aminoethyl)phosphonate:pyruvate aminotransferase, EC 2.6.1.37
   Pyruvate + Ciliatine <-> L-Alanine + Phosphonoacetaldehyde  (cytosol)
   Genes: WP_013355241.1

L-serine biosynthesis I
1. 3-Phosphoserine:2-oxoglutarate aminotransferase, EC 2.6.1.52
   2-Oxoglutarate + phosphoserine <-> L-Glutamate + 3-Phosphonooxypyruvate  (cytosol)
   Genes: WP_003641796.1
2. O-Phospho-4-hydroxy-L-threonine:2-oxoglutarate aminotransferase, EC 2.6.1.52
   2-Oxoglutarate + 4-(Phosphonooxy)-threonine <-> L-Glutamate + 2-Oxo-3-hydroxy-4-phosphobutanoate  (cytosol)
   Genes: WP_003641796.1

L-arginine degradation II (AST pathway)
1. N2-succinyl-L-ornithine:2-oxoglutarate 5-aminotransferase, EC 2.6.1.81
   2-Oxoglutarate + N2-Succinyl-L-ornithine <-> L-Glutamate + N-Succinyl-L-glutamate 5-semialdehyde  (cytosol)
   Genes: WP_089178259.1

ergosterol biosynthesis I
1. S-Adenosyl-L-methionine:zymosterol C-methyltransferase, EC 2.1.1.41
   S-Adenosyl-L-methionine + Zymosterol -> H+ + S-Adenosyl-homocysteine + Fecosterol  (cytosol)
   Genes: WP_003640436.1 or WP_003642409.1
2. rxn07312, EC 2.1.1.41
   S-Adenosyl-L-methionine + Cycloartenol -> H+ + S-Adenosyl-homocysteine + 24-Methylenecycloartanol  (cytosol)
   Genes: WP_003640436.1 or WP_003642409.1

24-epi-campesterol, fucosterol, and clionasterol biosynthesis (diatoms)
1. S-Adenosyl-L-methionine:zymosterol C-methyltransferase, EC 2.1.1.41
   S-Adenosyl-L-methionine + Zymosterol -> H+ + S-Adenosyl-homocysteine + Fecosterol  (cytosol)
   Genes: WP_003640436.1 or WP_003642409.1
2. rxn07312, EC 2.1.1.41
   S-Adenosyl-L-methionine + Cycloartenol -> H+ + S-Adenosyl-homocysteine + 24-Methylenecycloartanol  (cytosol)
   Genes: WP_003640436.1 or WP_003642409.1

4-amino-2-methyl-5-diphosphomethylpyrimidine biosynthesis
1. ATP:4-amino-2-methyl-5-phosphomethylpyrimidine phosphotransferase, EC 2.7.4.7
   H+ + ATP + 4-Amino-5-phosphomethyl-2-methylpyrimidine <-> ADP + 4-Amino-2-methyl-5-diphosphomethylpyrimidine  (cytosol)
   Genes: WP_022638074.1

4-amino-2-methyl-5-diphosphomethylpyrimidine biosynthesis II
1. ATP:4-amino-2-methyl-5-phosphomethylpyrimidine phosphotransferase, EC 2.7.4.7
   H+ + ATP + 4-Amino-5-phosphomethyl-2-methylpyrimidine <-> ADP + 4-Amino-2-methyl-5-diphosphomethylpyrimidine  (cytosol)
   Genes: WP_022638074.1

leukotriene biosynthesis
1. rxn03427, EC 3.4.13.19
   H2O + LTD4 <-> Glycine + LTE4  (cytosol)
   Genes: WP_003640449.1 or WP_003641197.1 or WP_003641821.1 or WP_013355165.1

gliotoxin biosynthesis
1. rxn03427, EC 3.4.13.19
   H2O + LTD4 <-> Glycine + LTE4  (cytosol)
   Genes: WP_003640449.1 or WP_003641197.1 or WP_003641821.1 or WP_013355165.1

peptido-conjugates in tissue regeneration biosynthesis
1. rxn03427, EC 3.4.13.19
   H2O + LTD4 <-> Glycine + LTE4  (cytosol)
   Genes: WP_003640449.1 or WP_003641197.1 or WP_003641821.1 or WP_013355165.1

arachidonate metabolites biosynthesis
1. rxn03427, EC 3.4.13.19
   H2O + LTD4 <-> Glycine + LTE4  (cytosol)
   Genes: WP_003640449.1 or WP_003641197.1 or WP_003641821.1 or WP_013355165.1

nylon-6 oligomer degradation
1. 6-Oxohexanoate:NADP oxidoreductase, EC 1.2.1.4
   H2O + NADP + 6-Oxohexanoate <-> 2 H+ + NADPH + Adipate  (cytosol)
   Genes: WP_003642338.1

4-toluenesulfonate degradation I
1. 4-(hydroxymethyl)benzenesulfonate:NAD+ oxidoreductase, EC 1.1.1.257
   NAD + 4-Sulfobenzyl alcohol <-> H+ + NADH + 4-Sulfobenzaldehyde  (cytosol)
   Genes: WP_003642338.1
2. 4-formylbenzenesulfonate:NAD+ oxidoreductase, EC 1.2.1.62
   H2O + NAD + 4-Sulfobenzaldehyde <-> 2 H+ + NADH + 4-Sulfobenzoate  (cytosol)
   Genes: WP_003642338.1

clavulanate biosynthesis
1. rxn03762, EC 2.5.1.66
   L-Arginine + Glyceraldehyde3-phosphate -> Phosphate + H+ + L-N2-(2-Carboxyethyl)arginine  (cytosol)
   Genes: WP_003644083.1

4-aminobenzoate biosynthesis II
1. 4-amino-4-deoxychorismate pyruvate-lyase, EC 4.1.3.38
   ADC -> H+ + Pyruvate + ABEE  (cytosol)
   Genes: WP_003640312.1

PYR-TO-BUT-NADPH
1. (S)-3-Hydroxybutanoyl-CoA:NADP+ oxidoreductase, EC 1.1.1.36
   2 H+ + NADPH + Acetoacetyl-CoA -> NADP + 3-Hydroxybutanoyl-CoA  (cytosol)
   Genes: WP_003644334.1

toluene degradation to benzoyl-CoA (anaerobic)
1. Benzylsuccinate fumarate-lyase, EC 4.1.99.11
   Fumarate + Toluol -> Benzylsuccinate  (cytosol)
   Genes: WP_080241801.1

L-sorbose degradation
1. D-sorbitol-6-phosphate:NAD 2-oxidoreductase, EC 1.1.1.140
   NAD + Sorbitol 6-phosphate <-> H+ + NADH + D-fructose-6-phosphate  (cytosol)
   Genes: WP_003641601.1
2. D-Mannitol-1-phosphate:NAD+ 5-oxidoreductase, EC 1.1.1.17
   NAD + D-mannitol-1-phosphate <-> H+ + NADH + 6-O-phosphonato-beta-D-fructofuranose  (cytosol)
   Genes: WP_003641601.1 or WP_011100927.1

D-sorbitol degradation II
1. D-sorbitol-6-phosphate:NAD 2-oxidoreductase, EC 1.1.1.140
   NAD + Sorbitol 6-phosphate <-> H+ + NADH + D-fructose-6-phosphate  (cytosol)
   Genes: WP_003641601.1
2. D-Mannitol-1-phosphate:NAD+ 5-oxidoreductase, EC 1.1.1.17
   NAD + D-mannitol-1-phosphate <-> H+ + NADH + 6-O-phosphonato-beta-D-fructofuranose  (cytosol)
   Genes: WP_003641601.1 or WP_011100927.1